anaerobic energy metabolism (invertebrates, mitochondrial) in an organism or community that the file does not name
Subsystem of UTI89 (PaulineGHG/aucomana), a genome-scale metabolic model of an organism or community that the file does not name. It holds 6 reactions and 15 genes.

reaction | equation | compartment | EC | gene rule | PMID
1.1.1.39-RXN: NAD-dependent malic enzyme | (S)-malate + NAD+ -> pyruvate + CO2 + NADH | cytosol | - | UTI89_C1697 | -
PYRUVDEH-RXN: pyruvate dehydrogenase | pyruvate + CoA + NAD+ -> acetyl-CoA + CO2 + NADH | cytosol | - | (UTI89_C0127) or (UTI89_C0128) or (UTI89_C0874) | -
FUMHYDR-RXN: fumarate hydratase class I, anaerobic | (S)-malate <-> H2O + fumarate | cytosol | - | (UTI89_C1799) or (UTI89_C4715) or (UTI89_C1800) | -
RXN-14963: flavoprotein subunit of fumarate reductase | a rhodoquinol + fumarate -> a rhodoquinone + succinate | cytosol | - | (UTI89_C4753) or (UTI89_C4754) or (UTI89_C4751) | -
SUCCCOASYN-RXN: succinyl-CoA synthetase | succinate + CoA + ATP <-> succinyl-CoA + ADP + phosphate | cytosol | - | (UTI89_C0724 and UTI89_C4635) or (UTI89_C0723 and UTI89_C4634) | -
METHYLMALONYL-COA-MUT-RXN: putative conserved protein | (R)-methylmalonyl-CoA <-> succinyl-CoA | cytosol | - | UTI89_C3303 | -

Genes: UTI89_C1697, UTI89_C1799, UTI89_C4715, UTI89_C1800, UTI89_C3303, UTI89_C0127, UTI89_C0128, UTI89_C0874, UTI89_C4753, UTI89_C4754, UTI89_C4751, UTI89_C0724, UTI89_C4635, UTI89_C0723, UTI89_C4634